One subsystem of AGORA2 Aeromonas caviae Ae398, a genome-scale metabolic model of Aeromonas caviae Ae398, version 2.01: 19 reactions and 32 genes.

- L-aspartate + ATP -> 4-Phospho-L-aspartate + ADP in the cytosol. aspartate kinase, irreversible, encoded by 878320.4.1395.peg or 878320.4.2170.peg or 878320.4.3586.peg or 878320.4.600.peg.
- L-Aspartate 4-semialdehyde + Nicotinamide adenine dinucleotide phosphate + hydrogenphosphate <-> 4-Phospho-L-aspartate + proton + Nicotinamide adenine dinucleotide phosphate - reduced in the cytosol. aspartate-semialdehyde dehydrogenase (EC 1.2.1.11), encoded by 878320.4.2319_2.peg or 878320.4.2987_2.peg.
- Choline + Nicotinamide adenine dinucleotide -> betaine aldehyde + proton + Nicotinamide adenine dinucleotide - reduced in the cytosol. choline dehydrogenase (EC 1.1.1.-, 1.1.1.1), encoded by g.3542.peg.2350 or g.3542.peg.886 or g.3542.peg.1171 or g.3542.peg.343.
- proton + 3-hydroxypyruvate + Nicotinamide adenine dinucleotide - reduced <-> D-glycerate + Nicotinamide adenine dinucleotide in the cytosol. glycerate dehydrogenase (EC 1.1.1.29), encoded by g.3542.peg.358.
- L-homoserine + Nicotinamide adenine dinucleotide <-> L-Aspartate 4-semialdehyde + proton + Nicotinamide adenine dinucleotide - reduced in the cytosol. homoserine dehydrogenase (NADH) (EC 1.1.1.3), encoded by 878320.4.1395_1.peg or 878320.4.3586_1.peg.
- L-homoserine + Nicotinamide adenine dinucleotide phosphate <-> L-Aspartate 4-semialdehyde + proton + Nicotinamide adenine dinucleotide phosphate - reduced in the cytosol. homoserine dehydrogenase (NADPH) (EC 1.1.1.3), encoded by 878320.4.1395.peg or 878320.4.3586.peg.
- ATP + L-homoserine -> ADP + proton + O-phosphonato-L-homoserine(2-) in the cytosol. homoserine kinase (EC 2.7.1.39), encoded by 878320.4.1396_6.peg.
- Water + O-phosphonato-L-homoserine(2-) -> hydrogenphosphate + L-threonine in the cytosol. Threonine Synthase (EC 4.2.3.1), encoded by 878320.4.1397.peg or 878320.4.3551.peg.
- Nicotinamide adenine dinucleotide + L-threonine -> L-2-amino-3-oxobutanoic acid + proton + Nicotinamide adenine dinucleotide - reduced in the cytosol. L-threonine dehydrogenase (EC 1.1.1.103), encoded by 878320.4.188.peg.
- Acetyl-CoA + Glycine <-> L-2-amino-3-oxobutanoic acid + Coenzyme A in the cytosol. glycine C-acetyltransferase (EC 2.3.1.29), encoded by 878320.4.189_4.peg.
- L-threonine -> 2-Oxobutanoate + Ammonium in the cytosol. L-Threonine Deaminase (EC 4.3.1.19), encoded by 878320.4.3978_3.peg.
- 3-Phospho-D-glycerate + Nicotinamide adenine dinucleotide <-> 3-phosphonatooxypyruvate(3-) + proton + Nicotinamide adenine dinucleotide - reduced in the cytosol. 3-Phospho-D-glycerateNAD+ 2-oxidoreductase (EC 1.1.1.95), encoded by 878320.4.3034.peg or 878320.4.589.peg.
- 3-phosphonatooxypyruvate(3-) + L-glutamate -> 2-Oxoglutarate + O-Phospho-L-serine in the cytosol. Phosphoserine Transaminase (EC 2.6.1.52), encoded by 878320.4.2262_2.peg.
- Water + O-Phospho-L-serine -> hydrogenphosphate + L-serine in the cytosol. Phosphoserine Phosphatase (L-Serine) (EC 3.1.3.3), encoded by 878320.4.2967_6.peg or 878320.4.3812_4.peg or 878320.4.816_4.peg.
- L-serine + 5,6,7,8-Tetrahydrofolate <-> Glycine + Water + 5,10-Methylenetetrahydrofolate in the cytosol. Glycine Hydroxymethyltransferase, Reversible (EC 2.1.2.1), encoded by 878320.4.3252.peg.
- Glycine + proton + Lipoylprotein -> S-Aminomethyldihydrolipoylprotein + Carbon dioxide in the cytosol. glycine-cleavage complex (EC 1.4.4.2), encoded by g.3542.peg.2915.
- S-Aminomethyldihydrolipoylprotein + 5,6,7,8-Tetrahydrofolate -> Dihydrolipolprotein + 5,10-Methylenetetrahydrofolate + Ammonium in the cytosol. glycine cleavage complex (EC 2.1.2.10), encoded by (g.3542.peg.2002 and g.3542.peg.2144) or g.3542.peg.2068.
- Dihydrolipolprotein + Nicotinamide adenine dinucleotide -> proton + Lipoylprotein + Nicotinamide adenine dinucleotide - reduced in the cytosol. glycine-cleavage complex (EC 1.8.1.4), encoded by g.3542.peg.2306 or (g.3542.peg.2002 and g.3542.peg.2915) or (unknown gene and g.3542.peg.2002 and unknown gene).
- D-serine -> Ammonium + Pyruvate in the cytosol. d_Serine deaminase (EC 4.3.1.18), encoded by g.3542.peg.500.

Genes: 878320.4.2319_2.peg, 878320.4.2987_2.peg, 878320.4.1395.peg, 878320.4.2170.peg, 878320.4.3586.peg, 878320.4.600.peg, g.3542.peg.2350, g.3542.peg.886, g.3542.peg.1171, g.3542.peg.343, g.3542.peg.2915, g.3542.peg.2002, g.3542.peg.2144, g.3542.peg.2068, g.3542.peg.2306, 878320.4.3252.peg, 878320.4.189_4.peg, g.3542.peg.358, 878320.4.1395_1.peg, 878320.4.3586_1.peg, 878320.4.1396_6.peg, 878320.4.3034.peg, 878320.4.589.peg, 878320.4.2262_2.peg, 878320.4.2967_6.peg, 878320.4.3812_4.peg, 878320.4.816_4.peg, g.3542.peg.500, 878320.4.188.peg, 878320.4.3978_3.peg, 878320.4.1397.peg, 878320.4.3551.peg

Subsystem: Glycine, serine, alanine, and threonine metabolism